One subsystem of 1522.0 (lanl/friendlyNets), a genome-scale metabolic model of [Clostridium] innocuum: 12 reactions and 21 genes.
The model file names no subsystems; reactions are grouped by the subsystem or pathway that their identifiers have in BiGG, VMH, KEGG or MetaCyc, so a group may be only a fragment of its pathway.

1. N-acetylmuramate 6-phosphate hydro-lyase (N-acetyl-D-glucosamine 6-phosphate forming), EC 4.2.1.126
   MurNAc 6-phosphate + H2O <=> D-Lactate + H+ + N-Acetyl-D-glucosamine 6-phosphate  (cytosol)
   Genes: QQR28217.1

2. N-Acetyl-D-glucosamine-6-phosphate amidohydrolase, EC 3.5.1.25
   N-Acetyl-D-glucosamine 6-phosphate + H2O <=> Acetate + D-Glucosamine phosphate  (cytosol)
   Genes: QQR28166.1 or QQR28093.1 or QQR24658.1 or QQR25488.1 or QQR27269.1

3. D-glucosamine-6-phosphate aminohydrolase (ketol isomerizing), EC 3.5.99.6
   H2O + D-Glucosamine phosphate => NH3 + D-fructose-6-phosphate  (cytosol)
   Genes: QQR27264.1 or QQR24460.1 or QQR24594.1 or QQR28169.1

4. D-Glucosamine 1-phosphate 1,6-phosphomutase, EC 5.4.2.10
   D-Glucosamine1-phosphate <=> D-Glucosamine phosphate  (cytosol)
   Genes: QQR25432.1

5. N-Acetyl-D-glucosamine 6-phosphate 2-epimerase, EC 5.1.3.9
   N-Acetyl-D-glucosamine 6-phosphate <=> N-Acetylmannosamine 6-phosphate  (cytosol)
   Genes: QQR27575.1 or QQR28361.1 or QQR28165.1 or QQR27933.1

6. ATP:N-acyl-D-mannosamine 6-phosphotransferase, EC 2.7.1.60
   N-Acetyl-D-mannosamine + ATP => N-Acetylmannosamine 6-phosphate + ADP + H+  (cytosol)
   Genes: QQR27481.1 or QQR24716.1

7. UDP-N-acetylmuramate:NADP+ oxidoreductase, EC 1.1.1.158, 1.3.1.98
   UDP-MurNAc + NADP <=> UDP-N-acetylglucosamine enolpyruvate + NADPH + H+  (cytosol)
   Genes: QQR26008.1 or QQR25928.1

8. Acetyl-CoA:D-glucosamine-1-phosphate N-acetyltransferase, EC 2.3.1.157
   D-Glucosamine1-phosphate + Acetyl-CoA => N-Acetyl-D-glucosamine1-phosphate + CoA + H+  (cytosol)
   Genes: QQR28242.1 and QQR28242.1

9. UTP:N-acetyl-alpha-D-glucosamine-1-phosphate uridylyltransferase, EC 2.7.7.23
   UTP + N-Acetyl-D-glucosamine1-phosphate => PPi + UDP-N-acetylglucosamine  (cytosol)
   Genes: QQR28242.1 and QQR28242.1

10. Phosphoenolpyruvate:UDP-N-acetyl-D-glucosamine 1-carboxyvinyl-transferase, EC 2.5.1.7
   UDP-N-acetylglucosamine + Phosphoenolpyruvate => Phosphate + UDP-N-acetylglucosamine enolpyruvate  (cytosol)
   Genes: QQR28221.1

11. UDP-N-acetyl-D-glucosamine 4-epimerase, EC 5.1.3.2, 5.1.3.7
   UDP-N-acetylglucosamine => UDP-N-acetyl-D-galactosamine  (cytosol)

12. UDP-N-acetyl-D-glucosamine 2-epimerase, EC 5.1.3.14
   UDP-N-acetylglucosamine => UDP-N-acetyl-D-mannosamine  (cytosol)

Genes: QQR28166.1, QQR28093.1, QQR24658.1, QQR25488.1, QQR27269.1, QQR28217.1, QQR27481.1, QQR24716.1, QQR27264.1, QQR24460.1, QQR24594.1, QQR28169.1, QQR27575.1, QQR28361.1, QQR28165.1, QQR27933.1, QQR26008.1, QQR25928.1, QQR28221.1, QQR28242.1, QQR25432.1

Subsystem: Amino sugar and nucleotide sugar metabolism